dipicolinate biosynthesis in an organism or community that the file does not name
Subsystem of Mada106 (Talon-Jost/SynCom), a genome-scale metabolic model of an organism or community that the file does not name. It holds 3 reactions and 4 genes.

1. ATP:L-aspartate 4-phosphotransferase (rxn00337_c0), EC 2.7.2.4
   ATP + L-Aspartate <-> ADP + 4-Phospho-L-aspartate  (cytosol)
   Genes: gnl_DSMZ_unitig_0_quiver_consensus_2725569_2724358

2. L-Aspartate-4-semialdehyde:NADP+ oxidoreductase (phosphorylating) (rxn01643_c0), EC 1.2.1.11
   Phosphate + NADP + L-Aspartate4-semialdehyde <-> H+ + NADPH + 4-Phospho-L-aspartate  (cytosol)
   Genes: gnl_DSMZ_unitig_0_quiver_consensus_1946527_1945466

3. L-Aspartate-4-semialdehyde hydro-lyase (adding pyruvate and cyclizing) (rxn01644_c0), EC 4.3.3.7, 4.2.1.52
   Pyruvate + L-Aspartate4-semialdehyde -> H2O + H+ + (2S,4S)-4-Hydroxy-2,3,4,5-tetrahydrodipicolinate  (cytosol)
   Genes: gnl_DSMZ_unitig_0_quiver_consensus_1578445_1577696 or gnl_DSMZ_unitig_0_quiver_consensus_2058495_2057647